# Cardiolipin Biosynthesis CL(i-13:0/a-13:0/i-20:0/i-22:0) (SMP0055531, PW056448)

Organism: Homo sapiens
Category: Disease

## Summary
Cardiolipin (CL) is an important component of the inner mitochondrial membrane where it constitutes about 20% of the total lipid composition. It is essential for the optimal function of numerous enzymes that are involved in mitochondrial energy metabolism. (Wikipedia) Cardiolipin biosynthesis occurs mainly in the mitochondria, but there also exists an alternative synthesis route for CDP-diacylglycerol that takes place in the endoplasmic reticulum. This second route may supplement this pathway. All membrane-localized enzymes are coloured dark green in the image. First, dihydroxyacetone phosphate (or glycerone phosphate) from glycolysis is used by the cytosolic enzyme glycerol-3-phosphate dehydrogenase [NAD(+)] to synthesize sn-glycerol 3-phosphate. Second, the mitochondrial outer membrane enzyme glycerol-3-phosphate acyltransferase esterifies an acyl-group to the sn-1 position of sn-glycerol 3-phosphate to form 1-acyl-sn-glycerol 3-phosphate (lysophosphatidic acid or LPA). Third, the enzyme 1-acyl-sn-glycerol-3-phosphate acyltransferase converts LPA into phosphatidic acid (PA or 1,2-diacyl-sn-glycerol 3-phosphate) by esterifying an acyl-group to the sn-2 position of the glycerol backbone. PA is then transferred to the inner mitochondrial membrane to continue cardiolipin synthesis. Fourth, magnesium-dependent phosphatidate cytidylyltransferase catalyzes the conversion of PA into CDP-diacylglycerol. Fifth, CDP-diacylglycerol--glycerol-3-phosphate 3-phosphatidyltransferase synthesizes phosphatidylglycerophosphate (PGP). Sixth, phosphatidylglycerophosphatase and protein-tyrosine phosphatase dephosphorylates PGP to form phosphatidylglycerol (PG). Last, cardiolipin synthase catalyzes the synthesis of cardiolipin by transferring a phosphatidyl group from a second CDP-diacylglycerol to PG. It requires a divalent metal cation cofactor. Newly synthesized cardiolipins undergo remodeling, a process carried out by the enzyme tafazzin. A mutated tafazzin gene disrupts this post-synthetic remodeling and causes Barth syndrome (BTHS), an X-linked human disease (PMID: 16973164). BTHS patients seem to lack acyl specificity and consequently, many potential cardiolipin species can exist (PMID: 16226238).

## Proteins
Phosphatidate cytidylyltransferase 2 (CDS2, O95674); Cardiolipin synthase (CRLS1, Q9UJA2); CDP-diacylglycerol--glycerol-3-phosphate 3-phosphatidyltransferase, mitochondrial (PGS1, Q32NB8); Glycerol-3-phosphate acyltransferase 1, mitochondrial (GPAM, Q9HCL2); Glycerol-3-phosphate dehydrogenase [NAD(+)], cytoplasmic (GPD1, P21695); Phosphatidylglycerophosphatase and protein-tyrosine phosphatase 1 (PTPMT1, Q8WUK0); 1-acyl-sn-glycerol-3-phosphate acyltransferase epsilon (AGPAT5, Q9NUQ2)

## Metabolites
Anteisotridecanoyl-CoA; CDP-DG(i-13:0/a-13:0); CDP-DG(i-20:0/i-22:0); CL(i-13:0/a-13:0/i-20:0/i-22:0); Coenzyme A; Cytidine monophosphate; Cytidine triphosphate; Dihydroxyacetone phosphate; Glycerol 3-phosphate; Hydrogen Ion; Isotridecanoyl-CoA; LPA(i-13:0/0:0); NAD; NADH; PA(i-13:0/a-13:0); PG(i-13:0/a-13:0); PGP(i-13:0/a-13:0); Phosphate; Pyrophosphate; Water

## Reactions
1. NADH + Dihydroxyacetone phosphate + Hydrogen Ion => NAD + Glycerol 3-phosphate; catalysed by Glycerol-3-phosphate dehydrogenase [NAD(+)], cytoplasmic (GPD1)
2. Isotridecanoyl-CoA + Glycerol 3-phosphate => Coenzyme A + LPA(i-13:0/0:0); catalysed by Glycerol-3-phosphate acyltransferase 1, mitochondrial (GPAM)
3. Anteisotridecanoyl-CoA + LPA(i-13:0/0:0) => Coenzyme A + PA(i-13:0/a-13:0); catalysed by 1-acyl-sn-glycerol-3-phosphate acyltransferase epsilon (AGPAT5)
4. Cytidine triphosphate + PA(i-13:0/a-13:0) => CDP-DG(i-13:0/a-13:0) + Pyrophosphate; catalysed by Phosphatidate cytidylyltransferase 2 (CDS2); EC 2.7.7.41
5. CDP-DG(i-13:0/a-13:0) + Glycerol 3-phosphate => Cytidine monophosphate + PGP(i-13:0/a-13:0); catalysed by CDP-diacylglycerol--glycerol-3-phosphate 3-phosphatidyltransferase, mitochondrial (PGS1); EC 2.7.8.5
6. PGP(i-13:0/a-13:0) + Water => PG(i-13:0/a-13:0) + Phosphate; catalysed by Phosphatidylglycerophosphatase and protein-tyrosine phosphatase 1 (PTPMT1)
7. CDP-DG(i-20:0/i-22:0) + PG(i-13:0/a-13:0) => Cytidine monophosphate + CL(i-13:0/a-13:0/i-20:0/i-22:0); catalysed by Cardiolipin synthase (CRLS1)

## Linked pathways
Glycolysis via Dihydroxyacetone phosphate

## References
PMID 16678169, PMID 21173190, PMID 22409430, PMID 18238778, PMID 16460752, PMID 24549054, PMID 7772607, PMID 14702039, PMID 17974005